# Biosynthesis of secondary metabolites - Shewanella eurypsychrophilus (part 3 of 3)
KEGG pathway seur01110
Organism: Shewanella eurypsychrophilus (Prokaryotes > Bacteria > other Gammaproteobacteria > Shewanella)
The steps and any description are KEGG's general ones. This genome's genes are matched to them by orthology.

Further reactions
Phosphatidate <=> CDP-diacylglycerol. CTP + Phosphatidate <=> Diphosphate + CDP-diacylglycerol (R01799, EC 2.7.7.41). Catalysed by phosphatidate cytidylyltransferase: FM038_016845.
Phosphatidate <=> 1-Acyl-sn-glycerol 3-phosphate. Phosphatidate + CoA <=> 1-Acyl-sn-glycerol 3-phosphate + Acyl-CoA (R02241, EC 2.3.1.51). Catalysed by 1-acyl-sn-glycerol-3-phosphate acyltransferase: FM038_022300.
1,2-Diacyl-sn-glycerol <=> Phosphatidate. ATP + 1,2-Diacyl-sn-glycerol <=> ADP + Phosphatidate (R02240, EC 2.7.1.107). Catalysed by diacylglycerol kinase (ATP): FM038_010055.
Phosphatidylcholine <=> (9Z,12Z,15Z)-Octadecatrienoic acid. Phosphatidylcholine + H2O <=> 1-Acyl-sn-glycero-3-phosphocholine + (9Z,12Z,15Z)-Octadecatrienoic acid (R07859, EC 3.1.1.4). Catalysed by phospholipase A1/A2: FM038_019675.
Phosphatidylcholine <=> (9Z,12Z,15Z)-Octadecatrienoic acid. Phosphatidylcholine + H2O <=> 2-Acyl-sn-glycero-3-phosphocholine + (9Z,12Z,15Z)-Octadecatrienoic acid (R07860, EC 3.1.1.32). Catalysed by phospholipase A1/A2: FM038_019675.
ADP <=> ATP. ATP + NDP <=> ADP + Nucleoside triphosphate (R00331, EC 2.7.4.6). Catalysed by nucleoside-diphosphate kinase: ndk (FM038_014915).
L-Glutamate 5-semialdehyde <=> L-Glutamyl 5-phosphate. L-Glutamate 5-semialdehyde + Orthophosphate + NADP+ <=> L-Glutamyl 5-phosphate + NADPH + H+ (R03313, EC 1.2.1.41). Catalysed by glutamate-5-semialdehyde dehydrogenase: FM038_005935.
N-Acetyl-L-glutamate 5-semialdehyde <=> N-Acetyl-L-glutamate 5-phosphate. N-Acetyl-L-glutamate 5-semialdehyde + Orthophosphate + NADP+ <=> N-Acetyl-L-glutamate 5-phosphate + NADPH + H+ (R03443, EC 1.2.1.38). Catalysed by N-acetyl-gamma-glutamyl-phosphate reductase: argC (FM038_023405).
S-Adenosylmethioninamine + Putrescine <=> Spermidine. S-Adenosylmethioninamine + Putrescine <=> 5'-Methylthioadenosine + Spermidine (R01920, EC 2.5.1.16). Catalysed by spermidine synthase: FM038_020945.
sn-Glycerol 3-phosphate <=> Glycerone phosphate. sn-Glycerol 3-phosphate + NAD+ <=> Glycerone phosphate + NADH + H+ (R00842, EC 1.1.1.94). Catalysed by glycerol-3-phosphate dehydrogenase (NAD(P)+): gpsA (FM038_024920).
sn-Glycerol 3-phosphate <=> Glycerone phosphate. sn-Glycerol 3-phosphate + NADP+ <=> Glycerone phosphate + NADPH + H+ (R00844, EC 1.1.1.94). Catalysed by glycerol-3-phosphate dehydrogenase (NAD(P)+): gpsA.
sn-Glycerol 3-phosphate <=> Glycerone phosphate. sn-Glycerol 3-phosphate + FAD <=> Glycerone phosphate + FADH2 (R00848, EC 1.1.5.3). Catalysed by glycerol-3-phosphate dehydrogenase: FM038_004150.
sn-Glycerol 3-phosphate <=> 1-Acyl-sn-glycerol 3-phosphate. sn-Glycerol 3-phosphate + Acyl-CoA <=> 1-Acyl-sn-glycerol 3-phosphate + CoA (R00851, EC 2.3.1.15). Catalysed by glycerol-3-phosphate O-acyltransferase: plsB (FM038_001085).
sn-Glycerol 3-phosphate <=> 1-Acyl-sn-glycerol 3-phosphate. Acyl phosphate + sn-Glycerol 3-phosphate <=> 1-Acyl-sn-glycerol 3-phosphate + Orthophosphate (R12241, EC 2.3.1.275). Catalysed by acyl phosphate:glycerol-3-phosphate acyltransferase: plsY (FM038_005405).
D-Ribulose 5-phosphate <=> D-Xylulose 5-phosphate (R01529, EC 5.1.3.1). Catalysed by ribulose-phosphate 3-epimerase: rpe (FM038_023315).
2-Polyprenyl-6-methoxyphenol <=> 2-Polyprenyl-6-methoxy-1,4-benzoquinone. 2-Polyprenyl-6-methoxyphenol + Oxygen <=> 2-Polyprenyl-6-methoxy-1,4-benzoquinone + H2O (R08773, EC 1.14.13.-). Catalysed by 2-octaprenyl-6-methoxyphenol hydroxylase: ubiH.
2-Polyprenyl-6-methoxy-1,4-benzoquinone <=> 2-Polyprenyl-3-methyl-6-methoxy-1,4-benzoquinone. 2-Polyprenyl-6-methoxy-1,4-benzoquinone + S-Adenosyl-L-methionine <=> 2-Polyprenyl-3-methyl-6-methoxy-1,4-benzoquinone + S-Adenosyl-L-homocysteine (R08774). Catalysed by demethylmenaquinone methyltransferase / 2-methoxy-6-polyprenyl-1,4-benzoquinol methylase: ubiE.
2-Polyprenyl-3-methyl-6-methoxy-1,4-benzoquinone <=> 2-Polyprenyl-3-methyl-5-hydroxy-6-methoxy-1,4-benzoquinone. 2-Polyprenyl-3-methyl-6-methoxy-1,4-benzoquinone + Reduced acceptor + Oxygen <=> 2-Polyprenyl-3-methyl-5-hydroxy-6-methoxy-1,4-benzoquinone + Acceptor + H2O (R08775, EC 1.14.13.-). Catalysed by 3-demethoxyubiquinol 3-hydroxylase: FM038_018890.
D-Fructose 1,6-bisphosphate <=> Glycerone phosphate + D-Glyceraldehyde 3-phosphate (R01068, EC 4.1.2.13). Catalysed by fructose-bisphosphate aldolase, class II: fba (FM038_004405).
D-Glyceraldehyde 3-phosphate <=> Glycerone phosphate (R01015, EC 5.3.1.1). Catalysed by triosephosphate isomerase (TIM): tpiA (FM038_018555).
D-Glyceraldehyde 3-phosphate <=> 3-Phospho-D-glyceroyl phosphate. D-Glyceraldehyde 3-phosphate + Orthophosphate + NAD+ <=> 3-Phospho-D-glyceroyl phosphate + NADH + H+ (R01061, EC 1.2.1.12). Catalysed by glyceraldehyde 3-phosphate dehydrogenase (phosphorylating): FM038_012115, gap (FM038_012125).
D-Glyceraldehyde 3-phosphate + D-Fructose 6-phosphate <=> D-Erythrose 4-phosphate + D-Xylulose 5-phosphate. D-Fructose 6-phosphate + D-Glyceraldehyde 3-phosphate <=> D-Erythrose 4-phosphate + D-Xylulose 5-phosphate (R01067, EC 2.2.1.1). Catalysed by transketolase: tkt (FM038_004390).
D-Glyceraldehyde 3-phosphate + Sedoheptulose 7-phosphate <=> D-Xylulose 5-phosphate + D-Ribose 5-phosphate. Sedoheptulose 7-phosphate + D-Glyceraldehyde 3-phosphate <=> D-Ribose 5-phosphate + D-Xylulose 5-phosphate (R01641, EC 2.2.1.1). Catalysed by transketolase: tkt.
D-Ribose 5-phosphate <=> 5-Phospho-alpha-D-ribose 1-diphosphate. ATP + D-Ribose 5-phosphate <=> AMP + 5-Phospho-alpha-D-ribose 1-diphosphate (R01049, EC 2.7.6.1). Catalysed by ribose-phosphate pyrophosphokinase: FM038_018830.
D-Ribose 5-phosphate <=> D-Ribulose 5-phosphate (R01056, EC 5.3.1.6). Catalysed by ribose 5-phosphate isomerase A: rpiA (FM038_004550).
D-Glyceraldehyde 3-phosphate + Sedoheptulose 7-phosphate <=> D-Erythrose 4-phosphate + D-Fructose 6-phosphate. Sedoheptulose 7-phosphate + D-Glyceraldehyde 3-phosphate <=> D-Erythrose 4-phosphate + D-Fructose 6-phosphate (R08575, EC 2.2.1.2). Catalysed by transaldolase: tal (FM038_006110).
D-Fructose 6-phosphate <=> D-Fructose 1,6-bisphosphate. D-Fructose 1,6-bisphosphate + H2O <=> D-Fructose 6-phosphate + Orthophosphate (R00762, EC 3.1.3.11). Catalysed by fructose-1,6-bisphosphatase I: FM038_004030.
2-Oxoadipate <=> Glutaryl-CoA. 2-Oxoadipate + CoA + NAD+ <=> Glutaryl-CoA + CO2 + NADH + H+ (R01933, EC 1.2.1.-). Catalysed by dihydrolipoyl dehydrogenase: lpdA; 2-oxoglutarate dehydrogenase E2 component (dihydrolipoamide succinyltransferase): odhB.
Glutaryl-CoA <=> Crotonoyl-CoA. Glutaryl-CoA + Electron-transferring flavoprotein <=> Crotonoyl-CoA + Reduced electron-transferring flavoprotein + CO2 (R02488, EC 1.3.8.6). Catalysed by glutaryl-CoA dehydrogenase: FM038_004940.
N6-(L-1,3-Dicarboxypropyl)-L-lysine <=> L-Lysine. N6-(L-1,3-Dicarboxypropyl)-L-lysine + NAD+ + H2O <=> L-Lysine + 2-Oxoglutarate + NADH + H+ (R00715, EC 1.5.1.7). Catalysed by saccharopine dehydrogenase (NAD+, L-lysine forming): FM038_002230.
Indole <=> L-Tryptophan. L-Serine + Indole <=> L-Tryptophan + H2O (R00674, EC 4.2.1.20). Catalysed by tryptophan synthase alpha chain: trpA; tryptophan synthase beta chain: trpB.
S-Adenosyl-L-methionine <=> S-Adenosylmethioninamine. S-Adenosyl-L-methionine + H+ <=> S-Adenosylmethioninamine + CO2 (R00178, EC 4.1.1.50). Catalysed by S-adenosylmethionine decarboxylase: FM038_010220.
L-Arginine <=> Agmatine. L-Arginine <=> Agmatine + CO2 (R00566, EC 4.1.1.19). Catalysed by arginine decarboxylase: speA (FM038_010215).
Agmatine <=> Putrescine. Agmatine + H2O <=> Putrescine + Urea (R01157, EC 3.5.3.11). Catalysed by agmatinase: speB (FM038_010225).
Agmatine <=> N-Carbamoylputrescine. Agmatine + H2O <=> N-Carbamoylputrescine + Ammonia (R01416, EC 3.5.3.12). Catalysed by agmatine deiminase: aguA (FM038_013075).
Prephenate <=> 3-(4-Hydroxyphenyl)pyruvate. Prephenate + NAD+ <=> 3-(4-Hydroxyphenyl)pyruvate + CO2 + NADH + H+ (R01728, EC 1.3.1.12). Catalysed by chorismate mutase / prephenate dehydrogenase: tyrA.
Isocitrate <=> 2-Oxoglutarate. Isocitrate + NAD+ <=> 2-Oxoglutarate + CO2 + NADH + H+ (R00709, EC 1.1.1.41). Catalysed by isocitrate dehydrogenase (NAD+): FM038_018145.
Isocitrate <=> Oxalosuccinate. Isocitrate + NADP+ <=> Oxalosuccinate + NADPH + H+ (R01899, EC 1.1.1.42). Catalysed by isocitrate dehydrogenase: FM038_013890.
Oxalosuccinate <=> 2-Oxoglutarate. Oxalosuccinate <=> 2-Oxoglutarate + CO2 (R00268, EC 1.1.1.42). Catalysed by isocitrate dehydrogenase: FM038_013890.
(S)-Malate <=> Fumarate. (S)-Malate <=> Fumarate + H2O (R01082, EC 4.2.1.2). Catalysed by fumarate hydratase, class I: FM038_012820; fumarate hydratase, class II: FM038_021805.
D-Glucose 1-phosphate <=> alpha-D-Glucose 6-phosphate (R00959, EC 5.4.2.2). Catalysed by phosphoglucomutase: pgm (FM038_012700).
alpha-D-Glucose 6-phosphate <=> beta-D-Glucose 6-phosphate (R02739, EC 5.1.3.15, 5.3.1.9). Catalysed by glucose-6-phosphate 1-epimerase: FM038_009660; glucose-6-phosphate isomerase: pgi (FM038_006105).
beta-D-Glucose 6-phosphate <=> D-Glucono-1,5-lactone 6-phosphate. beta-D-Glucose 6-phosphate + NADP+ <=> D-Glucono-1,5-lactone 6-phosphate + NADPH + H+ (R02736, EC 1.1.1.363, 1.1.1.49). Catalysed by glucose-6-phosphate 1-dehydrogenase: zwf (FM038_011255).
D-Glucono-1,5-lactone 6-phosphate <=> 6-Phospho-D-gluconate. D-Glucono-1,5-lactone 6-phosphate + H2O <=> 6-Phospho-D-gluconate (R02035, EC 3.1.1.31). Catalysed by 6-phosphogluconolactonase: pgl (FM038_011260).
6-Phospho-D-gluconate <=> D-Ribulose 5-phosphate. 6-Phospho-D-gluconate + NADP+ <=> D-Ribulose 5-phosphate + CO2 + NADPH + H+ (R01528, EC 1.1.1.44). Catalysed by 6-phosphogluconate dehydrogenase: gndA (FM038_006815).
6-Phospho-D-gluconate <=> D-Ribulose 5-phosphate. 6-Phospho-D-gluconate + NAD+ <=> D-Ribulose 5-phosphate + CO2 + NADH + H+ (R10221, EC 1.1.1.343). Catalysed by 6-phosphogluconate dehydrogenase: gndA.
beta-D-Glucose 6-phosphate <=> D-Glucono-1,5-lactone 6-phosphate. beta-D-Glucose 6-phosphate + NAD+ <=> D-Glucono-1,5-lactone 6-phosphate + NADH + H+ (R10907, EC 1.1.1.363). Catalysed by glucose-6-phosphate 1-dehydrogenase: zwf.
alpha-D-Glucose 6-phosphate <=> beta-D-Fructose 6-phosphate (R02740, EC 5.3.1.9). Catalysed by glucose-6-phosphate isomerase: pgi.
alpha-D-Glucose 6-phosphate <=> D-Fructose 6-phosphate (R13199, EC 5.3.1.9). Catalysed by glucose-6-phosphate isomerase: pgi.
D-Glucose 1-phosphate <=> D-Glucose 6-phosphate (R08639, EC 5.4.2.2). Catalysed by phosphoglucomutase: pgm.
D-Gluconic acid <=> 6-Phospho-D-gluconate. ATP + D-Gluconic acid <=> ADP + 6-Phospho-D-gluconate (R01737, EC 2.7.1.12). Catalysed by gluconokinase: FM038_014305.
D-Glucose 6-phosphate <=> D-Fructose 6-phosphate (R00771, EC 5.3.1.9). Catalysed by glucose-6-phosphate isomerase: pgi.
1D-myo-Inositol 3-phosphate <=> myo-Inositol. 1D-myo-Inositol 3-phosphate + H2O <=> myo-Inositol + Orthophosphate (R01187, EC 3.1.3.25). Catalysed by myo-inositol-1(or 4)-monophosphatase: suhB (FM038_014975).
Starch <=> D-Glucose 1-phosphate. Starch + Orthophosphate <=> Amylose + D-Glucose 1-phosphate (R02111, EC 2.4.1.1). Catalysed by glycogen phosphorylase: FM038_006570; 4-alpha-glucanotransferase: malQ (FM038_006555).
L-Homoserine <=> O-Succinyl-L-homoserine. Succinyl-CoA + L-Homoserine <=> CoA + O-Succinyl-L-homoserine (R01777, EC 2.3.1.46). Catalysed by homoserine O-succinyltransferase/O-acetyltransferase: metA (FM038_006910).
O-Succinyl-L-homoserine <=> Succinate + L-Cystathionine. O-Succinyl-L-homoserine + L-Cysteine <=> L-Cystathionine + Succinate (R03260, EC 2.5.1.48). Catalysed by cystathionine gamma-synthase: metB (FM038_003025).
Succinate <=> Succinyl-CoA. ATP + Succinate + CoA <=> ADP + Orthophosphate + Succinyl-CoA (R00405, EC 6.2.1.5). Catalysed by succinyl-CoA synthetase alpha subunit: sucD (FM038_009200); succinyl-CoA synthetase beta subunit: sucC (FM038_009195).
Succinate <=> Fumarate. Quinone + Succinate <=> Hydroquinone + Fumarate (R02164, EC 1.3.5.1). Catalysed by succinate dehydrogenase flavoprotein subunit: FM038_002580; succinate dehydrogenase flavoprotein subunit: sdhA (FM038_009175); succinate dehydrogenase iron-sulfur subunit: FM038_009180; succinate dehydrogenase cytochrome b subunit: sdhC (FM038_009165); succinate dehydrogenase membrane anchor subunit: sdhD (FM038_009170); succinate dehydrogenase iron-sulfur subunit: FM038_002585; succinate dehydrogenase subunit C: FM038_002570, FM038_002575.
Succinate <=> Fumarate. Succinate + 2 Ferricytochrome c <=> Fumarate + 2 Ferrocytochrome c (R13137, EC 1.3.2.4). Catalysed by fumarate reductase (cytochrome): FM038_004020.
L-Threonine <=> Glycine. L-Threonine <=> Glycine + Acetaldehyde (R00751, EC 4.1.2.48). Catalysed by threonine aldolase: ltaE (FM038_006475).
L-Threonine <=> 2-Oxobutanoate. L-Threonine <=> 2-Oxobutanoate + Ammonia (R00996, EC 4.3.1.19). Catalysed by threonine dehydratase: ilvA.
Penicillin <=> 6-Aminopenicillanate. Penicillin + H2O <=> Carboxylate + 6-Aminopenicillanate (R02170, EC 3.5.1.11). Catalysed by penicillin G amidase: FM038_017440.
Fe-coproporphyrin III <=> Coproporphyrin III. Fe-coproporphyrin III + 2 H+ <=> Coproporphyrin III + Fe2+ (R11329, EC 4.99.1.9). Catalysed by protoporphyrin/coproporphyrin ferrochelatase: hemH.
Aminofructose 6-phosphate <=> Iminoerythrose 4-phosphate. Aminofructose 6-phosphate + D-Ribose 5-phosphate <=> Iminoerythrose 4-phosphate + Sedoheptulose 7-phosphate (R06590, EC 2.2.1.1). Catalysed by transketolase: tkt.
AMP <=> ADP. ATP + AMP <=> 2 ADP (R00127, EC 2.7.4.3). Catalysed by adenylate kinase: adk (FM038_009005).
IMP <=> 1-(5'-Phosphoribosyl)-5-formamido-4-imidazolecarboxamide. IMP + H2O <=> 1-(5'-Phosphoribosyl)-5-formamido-4-imidazolecarboxamide (R01127, EC 3.5.4.10). Catalysed by phosphoribosylaminoimidazolecarboxamide formyltransferase / IMP cyclohydrolase: purH (FM038_002050).
IMP <=> Xanthosine 5'-phosphate. IMP + NAD+ + H2O <=> Xanthosine 5'-phosphate + NADH + H+ (R01130, EC 1.1.1.205). Catalysed by IMP dehydrogenase: guaB (FM038_016130).
Xanthosine 5'-phosphate <=> Xanthine. Xanthosine 5'-phosphate + Diphosphate <=> Xanthine + 5-Phospho-alpha-D-ribose 1-diphosphate (R02142, EC 2.4.2.8). Catalysed by hypoxanthine phosphoribosyltransferase: hpt (FM038_003835).
Xanthosine 5'-phosphate <=> Xanthosine. Xanthosine 5'-phosphate + H2O <=> Xanthosine + Orthophosphate (R02719, EC 3.1.3.5). Catalysed by 5'-nucleotidase: FM038_016195; 5'-nucleotidase: FM038_014330; 5'/3'-nucleotidase: surE (FM038_017875); 5'-nucleotidase / UDP-sugar diphosphatase: ushA (FM038_009885), ushA (FM038_009890), ushA (FM038_017580).
Xanthosine <=> Xanthine. Xanthosine + Orthophosphate <=> Xanthine + alpha-D-Ribose 1-phosphate (R02297, EC 2.4.2.1). Catalysed by purine-nucleoside phosphorylase: deoD (FM038_003690), deoD (FM038_017530), deoD (FM038_018410), deoD (FM038_018455).
L-Asparagine <=> L-Aspartate. L-Asparagine + H2O <=> L-Aspartate + Ammonia (R00485, EC 3.5.1.1). Catalysed by L-asparaginase: ansA (FM038_012600); L-asparaginase / beta-aspartyl-peptidase: FM038_010590.
Sulfate <=> Adenylyl sulfate. ATP + Sulfate <=> Diphosphate + Adenylyl sulfate (R00529, EC 2.7.7.4). Catalysed by sulfate adenylyltransferase subunit 1: cysN (FM038_015435); sulfate adenylyltransferase subunit 2: cysD (FM038_015445).
L-Asparagine <=> L-Aspartate. ATP + L-Aspartate + L-Glutamine + H2O <=> AMP + Diphosphate + L-Asparagine + L-Glutamate (R00578, EC 6.3.5.4). Catalysed by asparagine synthase (glutamine-hydrolysing): asnB (FM038_014340).
N-Acetylornithine <=> L-Ornithine. N-Acetylornithine + H2O <=> Acetate + L-Ornithine (R00669, EC 3.5.1.16). Catalysed by acetylornithine deacetylase: argE (FM038_023410).
Ethanol <=> Acetaldehyde. Ethanol + NAD+ <=> Acetaldehyde + NADH + H+ (R00754, EC 1.1.1.1). Catalysed by S-(hydroxymethyl)glutathione dehydrogenase / alcohol dehydrogenase: FM038_005890; acetaldehyde dehydrogenase / alcohol dehydrogenase: adhE (FM038_012775); alcohol dehydrogenase: yiaY (FM038_006540), FM038_023195.
5-Phosphoribosylamine <=> 5-Phospho-alpha-D-ribose 1-diphosphate. 5-Phosphoribosylamine + Diphosphate + L-Glutamate <=> L-Glutamine + 5-Phospho-alpha-D-ribose 1-diphosphate + H2O (R01072, EC 2.4.2.14). Catalysed by amidophosphoribosyltransferase: purF (FM038_008395).
L-Leucine <=> 4-Methyl-2-oxopentanoate. L-Leucine + H2O + NAD+ <=> 4-Methyl-2-oxopentanoate + Ammonia + NADH + H+ (R01088, EC 1.4.1.9). Catalysed by leucine dehydrogenase: FM038_013930.
L-Leucine <=> 4-Methyl-2-oxopentanoate. L-Leucine + 2-Oxoglutarate <=> 4-Methyl-2-oxopentanoate + L-Glutamate (R01090, EC 2.6.1.42). Catalysed by branched-chain amino acid aminotransferase: FM038_002315, FM038_022905.
Butanoyl-CoA <=> Crotonoyl-CoA. Butanoyl-CoA + NAD+ <=> Crotonoyl-CoA + NADH + H+ (R01171, EC 1.3.1.44). Catalysed by enoyl-[acyl-carrier protein] reductase / trans-2-enoyl-CoA reductase (NAD+): FM038_007660.
Butanoyl-CoA <=> Crotonoyl-CoA. Butanoyl-CoA + FAD <=> FADH2 + Crotonoyl-CoA (R01175, EC 1.3.8.7). Catalysed by acyl-CoA dehydrogenase: FM038_018280.
alpha-D-Glucose <=> beta-D-Glucose (R01602, EC 5.1.3.3). Catalysed by aldose 1-epimerase: FM038_003200.
Apo-[acyl-carrier protein] <=> Acyl-carrier protein. CoA + Apo-[acyl-carrier protein] <=> Adenosine 3',5'-bisphosphate + Acyl-carrier protein (R01625, EC 2.7.8.7). Catalysed by holo-[acyl-carrier protein] synthase: acpS (FM038_005780).
(S)-3-Hydroxybutanoyl-CoA <=> Acetoacetyl-CoA. (S)-3-Hydroxybutanoyl-CoA + NAD+ <=> Acetoacetyl-CoA + NADH + H+ (R01975, EC 1.1.1.35). Catalysed by 3-hydroxyacyl-CoA dehydrogenase / enoyl-CoA hydratase / 3-hydroxybutyryl-CoA epimerase: fadJ (FM038_008240); 3-hydroxyacyl-CoA dehydrogenase / enoyl-CoA hydratase / 3-hydroxybutyryl-CoA epimerase / enoyl-CoA isomerase: fadB (FM038_000095).
N-Acetylornithine <=> N-Acetyl-L-glutamate 5-semialdehyde. N-Acetylornithine + 2-Oxoglutarate <=> N-Acetyl-L-glutamate 5-semialdehyde + L-Glutamate (R02283, EC 2.6.1.11). Catalysed by acetylornithine/N-succinyldiaminopimelate aminotransferase: FM038_021205.
Prunasin <=> Mandelonitrile. Prunasin + H2O <=> Mandelonitrile + D-Glucose (R02558, EC 3.2.1.21). Catalysed by beta-glucosidase: FM038_008055, FM038_015290; beta-glucosidase: FM038_015300.
Prunasin <=> Amygdalin. Prunasin + D-Glucose <=> Amygdalin + H2O (R02985, EC 3.2.1.21). Catalysed by beta-glucosidase: FM038_008055, FM038_015290; beta-glucosidase: FM038_015300.
(S)-3-Hydroxybutanoyl-CoA <=> Crotonoyl-CoA. (S)-3-Hydroxybutanoyl-CoA <=> Crotonoyl-CoA + H2O (R03026, EC 4.2.1.17). Catalysed by 3-hydroxyacyl-CoA dehydrogenase / enoyl-CoA hydratase / 3-hydroxybutyryl-CoA epimerase: fadJ; 3-hydroxyacyl-CoA dehydrogenase / enoyl-CoA hydratase / 3-hydroxybutyryl-CoA epimerase / enoyl-CoA isomerase: fadB.
(S)-2-Methylbutanoyl-CoA <=> 2-Methylbut-2-enoyl-CoA. (S)-2-Methylbutanoyl-CoA + Acceptor <=> 2-Methylbut-2-enoyl-CoA + Reduced acceptor (R03172, EC 1.3.8.7). Catalysed by acyl-CoA dehydrogenase: FM038_018280.
Links (S)-2-Methylbutanoyl-CoA and CoA. (S)-2-Methylbutanoyl-CoA + Enzyme N6-(dihydrolipoyl)lysine <=> CoA + [Dihydrolipoyllysine-residue (2-methylpropanoyl)transferase] S-(2-methylbutanoyl)dihydrolipoyllysine (R03174, EC 2.3.1.168). Catalysed by 2-oxoisovalerate dehydrogenase E2 component (dihydrolipoyl transacylase): FM038_012675.
5-Phosphoribosylamine <=> 5'-Phosphoribosylglycinamide. ATP + 5-Phosphoribosylamine + Glycine <=> ADP + Orthophosphate + 5'-Phosphoribosylglycinamide (R04144, EC 6.3.4.13). Catalysed by phosphoribosylamine---glycine ligase: purD (FM038_002045).
5'-Phosphoribosylglycinamide <=> 5'-Phosphoribosyl-N-formylglycinamide. 10-Formyltetrahydrofolate + 5'-Phosphoribosylglycinamide <=> Tetrahydrofolate + 5'-Phosphoribosyl-N-formylglycinamide (R04325, EC 2.1.2.2). Catalysed by phosphoribosylglycinamide formyltransferase 1: purN (FM038_014215).
5'-Phosphoribosyl-N-formylglycinamide <=> 2-(Formamido)-N1-(5'-phosphoribosyl)acetamidine. ATP + 5'-Phosphoribosyl-N-formylglycinamide + L-Glutamine + H2O <=> ADP + Orthophosphate + 2-(Formamido)-N1-(5'-phosphoribosyl)acetamidine + L-Glutamate (R04463, EC 6.3.5.3). Catalysed by phosphoribosylformylglycinamidine synthase: purL (FM038_016110).
2-(Formamido)-N1-(5'-phosphoribosyl)acetamidine <=> Aminoimidazole ribotide. ATP + 2-(Formamido)-N1-(5'-phosphoribosyl)acetamidine <=> ADP + Orthophosphate + Aminoimidazole ribotide (R04208, EC 6.3.3.1). Catalysed by phosphoribosylformylglycinamidine cyclo-ligase: purM (FM038_014210).
5-Carboxyamino-1-(5-phospho-D-ribosyl)imidazole <=> 1-(5-Phospho-D-ribosyl)-5-amino-4-imidazolecarboxylate (R07405, EC 5.4.99.18). Catalysed by 5-(carboxyamino)imidazole ribonucleotide mutase: purE (FM038_017675).
1-(5-Phospho-D-ribosyl)-5-amino-4-imidazolecarboxylate <=> 1-(5'-Phosphoribosyl)-5-amino-4-(N-succinocarboxamide)-imidazole. ATP + 1-(5-Phospho-D-ribosyl)-5-amino-4-imidazolecarboxylate + L-Aspartate <=> ADP + Orthophosphate + 1-(5'-Phosphoribosyl)-5-amino-4-(N-succinocarboxamide)-imidazole (R04591, EC 6.3.2.6). Catalysed by phosphoribosylaminoimidazole-succinocarboxamide synthase: FM038_010340.
1-(5'-Phosphoribosyl)-5-amino-4-(N-succinocarboxamide)-imidazole <=> 1-(5'-Phosphoribosyl)-5-amino-4-imidazolecarboxamide. 1-(5'-Phosphoribosyl)-5-amino-4-(N-succinocarboxamide)-imidazole <=> Fumarate + 1-(5'-Phosphoribosyl)-5-amino-4-imidazolecarboxamide (R04559, EC 4.3.2.2). Catalysed by adenylosuccinate lyase: purB (FM038_013915).
1-(5'-Phosphoribosyl)-5-amino-4-imidazolecarboxamide <=> 1-(5'-Phosphoribosyl)-5-formamido-4-imidazolecarboxamide. 10-Formyltetrahydrofolate + 1-(5'-Phosphoribosyl)-5-amino-4-imidazolecarboxamide <=> Tetrahydrofolate + 1-(5'-Phosphoribosyl)-5-formamido-4-imidazolecarboxamide (R04560, EC 2.1.2.3). Catalysed by phosphoribosylaminoimidazolecarboxamide formyltransferase / IMP cyclohydrolase: purH.
5'-Phosphoribosylglycinamide <=> 5'-Phosphoribosyl-N-formylglycinamide. Formate + ATP + 5'-Phosphoribosylglycinamide <=> ADP + Orthophosphate + 5'-Phosphoribosyl-N-formylglycinamide (R06974, EC 6.3.1.21). Catalysed by phosphoribosylglycinamide formyltransferase 2: purT (FM038_004890).
(2S,3S)-3-Hydroxy-2-methylbutanoyl-CoA <=> 2-Methylacetoacetyl-CoA. (2S,3S)-3-Hydroxy-2-methylbutanoyl-CoA + NAD+ <=> 2-Methylacetoacetyl-CoA + NADH + H+ (R04203, EC 1.1.1.35). Catalysed by 3-hydroxyacyl-CoA dehydrogenase / enoyl-CoA hydratase / 3-hydroxybutyryl-CoA epimerase: fadJ; 3-hydroxyacyl-CoA dehydrogenase / enoyl-CoA hydratase / 3-hydroxybutyryl-CoA epimerase / enoyl-CoA isomerase: fadB.
(2S,3S)-3-Hydroxy-2-methylbutanoyl-CoA <=> 2-Methylbut-2-enoyl-CoA. (2S,3S)-3-Hydroxy-2-methylbutanoyl-CoA <=> 2-Methylbut-2-enoyl-CoA + H2O (R04204, EC 4.2.1.17). Catalysed by 3-hydroxyacyl-CoA dehydrogenase / enoyl-CoA hydratase / 3-hydroxybutyryl-CoA epimerase: fadJ; 3-hydroxyacyl-CoA dehydrogenase / enoyl-CoA hydratase / 3-hydroxybutyryl-CoA epimerase / enoyl-CoA isomerase: fadB.
2-Octaprenyl-6-methoxy-1,4-benzoquinone <=> 2-Octaprenyl-3-methyl-6-methoxy-1,4-benzoquinone. 2-Octaprenyl-6-methoxy-1,4-benzoquinone + S-Adenosyl-L-methionine <=> 2-Octaprenyl-3-methyl-6-methoxy-1,4-benzoquinone + S-Adenosyl-L-homocysteine (R04990). Catalysed by demethylmenaquinone methyltransferase / 2-methoxy-6-polyprenyl-1,4-benzoquinol methylase: ubiE.
2-Octaprenyl-3-methyl-5-hydroxy-6-methoxy-1,4-benzoquinone <=> Ubiquinone-8. 2-Octaprenyl-3-methyl-5-hydroxy-6-methoxy-1,4-benzoquinone + S-Adenosyl-L-methionine <=> Ubiquinone-8 + S-Adenosyl-L-homocysteine (R05614, EC 2.1.1.64). Catalysed by 2-polyprenyl-6-hydroxyphenyl methylase / 3-demethylubiquinone-9 3-methyltransferase: ubiG.
UDP-glucose <=> D-Glucose 1-phosphate. UTP + D-Glucose 1-phosphate <=> Diphosphate + UDP-glucose (R00289, EC 2.7.7.9). Catalysed by UTP--glucose-1-phosphate uridylyltransferase: galU (FM038_015255), galU (FM038_015485).
D-Fructose <=> D-Fructose 6-phosphate. ATP + D-Fructose <=> ADP + D-Fructose 6-phosphate (R00760, EC 2.7.1.4). Catalysed by fructokinase: FM038_008020, mak (FM038_015285).
(S)-3-Methyl-2-oxopentanoic acid + Enzyme N6-(lipoyl)lysine <=> [Dihydrolipoyllysine-residue (2-methylpropanoyl)transferase] S-(2-methylbutanoyl)dihydrolipoyllysine + CO2 (R04225, EC 1.2.4.4). Catalysed by 2-oxoisovalerate dehydrogenase E1 component subunit alpha: FM038_012685; 2-oxoisovalerate dehydrogenase E1 component subunit beta: FM038_012680; 2-oxoisovalerate dehydrogenase E1 component: FM038_004945.
Enzyme N6-(dihydrolipoyl)lysine + NAD+ <=> Enzyme N6-(lipoyl)lysine + NADH + H+ (R07618, EC 1.8.1.4). Catalysed by dihydrolipoyl dehydrogenase: lpdA.

Other genes on the map
glpE (FM038_000535): thiosulfate sulfurtransferase GlpE [K02439; EC 2.8.1.1]
plsX (FM038_010125): phosphate acyltransferase PlsX [K03621; EC 2.3.1.274]
aguB (FM038_013085): N-carbamoylputrescine amidase [K12251; EC 3.5.1.53]
FM038_018285: SCP2 sterol-binding domain-containing protein [K24843]

Modules complete in this genome
Valine/isoleucine biosynthesis, pyruvate => valine / 2-oxobutanoate => isoleucine (M00019)
Cysteine biosynthesis, serine => cysteine (M00021)
Shikimate pathway, phosphoenolpyruvate + erythrose-4P => chorismate (M00022)
Tryptophan biosynthesis, chorismate => tryptophan (M00023)
Phenylalanine biosynthesis, chorismate => phenylpyruvate => phenylalanine (M00024)
Riboflavin biosynthesis, plants and bacteria, GTP => riboflavin/FMN/FAD (M00125)
Histidine biosynthesis, PRPP => histidine (M00026)
Glyoxylate cycle (M00012)
Menaquinone biosynthesis, chorismate (+ polyprenyl-PP) => menaquinol (M00116)
Ubiquinone biosynthesis, prokaryotes, chorismate (+ polyprenyl-PP) => ubiquinol (M00117)
Threonine biosynthesis, aspartate => homoserine => threonine (M00018)
Heme biosynthesis, plants and bacteria, glutamate => heme (M00121)
Leucine biosynthesis, 2-oxoisovalerate => 2-oxoisocaproate (M00432)
dTDP-L-Rha biosynthesis, Glc-1P => dTDP-L-Rha (M00793)
Ubiquinone biosynthesis, O2-independent, prokaryotes, chorismate (+ polyprenyl-PP) => ubiquinol (M00989)

Related pathways
Glycolysis / Gluconeogenesis; Citrate cycle (TCA cycle); Pentose phosphate pathway; Ascorbate and aldarate metabolism; Mycolic acid biosynthesis; Ubiquinone and other terpenoid-quinone biosynthesis; Arginine biosynthesis; Purine metabolism; Alanine, aspartate and glutamate metabolism; Glycine, serine and threonine metabolism; Monobactam biosynthesis; Cysteine and methionine metabolism; Valine, leucine and isoleucine degradation; Valine, leucine and isoleucine biosynthesis; Lysine biosynthesis; Carbapenem biosynthesis; Histidine metabolism; Tryptophan metabolism; Phenylalanine, tyrosine and tryptophan biosynthesis; Novobiocin biosynthesis; Phenazine biosynthesis; Cyanoamino acid metabolism; Starch and sucrose metabolism; Streptomycin biosynthesis; Polyketide sugar unit biosynthesis; Acarbose and validamycin biosynthesis; Glycerophospholipid metabolism; alpha-Linolenic acid metabolism; Glyoxylate and dicarboxylate metabolism; Butanoate metabolism; Riboflavin metabolism; Pantothenate and CoA biosynthesis; Porphyrin metabolism; Terpenoid backbone biosynthesis; Biosynthesis of various plant secondary metabolites
